Glutamate metabolism in Escherichia coli 2866350
Subsystem of AGORA2 Escherichia coli 2866350, a genome-scale metabolic model of Escherichia coli 2866350, version 2.01. It holds 13 reactions and 28 genes.

- D-Glutamate <=> 5-Oxo-D-proline + Water in the cytosol. D-Glutamate hydro-lyase (cyclizing), encoded by EC2866350_RS15425.
- D-Glutamate <=> L-glutamate in the cytosol. glutamate racemase (EC 5.1.1.3), encoded by 1116027.3.4533.peg.
- 4-Aminobutanoate + 2-Oxoglutarate <=> L-glutamate + Succinic semialdehyde in the cytosol. 4-aminobutyrate transaminase (EC 2.6.1.19), encoded by EC2866350_RS15950 or EC2866350_RS08905.
- 2-Oxoglutarate + L-alanine <=> L-glutamate + Pyruvate in the cytosol. L-Alanine Transaminase (EC 2.6.1.2), encoded by 1116027.3.2724.peg.
- ATP + L-glutamate + proton <=> ADP + L-Glutamyl 1-phosphate in the cytosol. ATP:L-glutamate 1-phosphotransferase, encoded by WP_000111269.1 or EC2866350_RS17470.
- ATP + L-glutamate + Ammonium => ADP + L-glutamine + proton + hydrogenphosphate in the cytosol. Glutamine Synthetase (EC 6.3.1.2), encoded by 1116027.3.4417_18.peg.
- L-glutamine + Water => L-glutamate + Ammonium in the cytosol. glutaminase (EC 1.4.1.13, 1.4.7.1, 3.5.1.2, 3.5.1.38, 4.3.3.6, 6.3.4.2, 6.3.5.2, 6.3.5.4, 6.3.5.5), encoded by 1116027.3.1905.peg or 1116027.3.758.peg.
- L-glutamate + proton => 4-Aminobutanoate + Carbon dioxide in the cytosol. Glutamate Decarboxylase (EC 4.1.1.15), encoded by (EC2866350_RS09740 or EC2866350_RS09745 or WP_001403828.1 or WP_001404125.1 or WP_001403094.1 or EC2866350_RS00360 or EC2866350_RS20800) or (WP_001295380.1 or WP_000978647.1).
- L-glutamate + Water + Nicotinamide adenine dinucleotide phosphate <=> 2-Oxoglutarate + proton + Nicotinamide adenine dinucleotide phosphate - reduced + Ammonium in the cytosol. glutamate dehydrogenase (NADP) (EC 1.4.1.4), encoded by 1116027.3.2184_8.peg.
- 2 L-glutamate + Nicotinamide adenine dinucleotide phosphate <=> 2-Oxoglutarate + L-glutamine + proton + Nicotinamide adenine dinucleotide phosphate - reduced in the cytosol. L-Glutamate:NADP+ oxidoreductase (transaminating) (EC 1.4.1.13), encoded by (EC2866350_RS15485 or EC2866350_RS19450) and EC2866350_RS19445.
- 2-Oxoglutarate + L-glutamine + proton + Nicotinamide adenine dinucleotide - reduced => 2 L-glutamate + Nicotinamide adenine dinucleotide in the cytosol. glutamate synthase (NADH2) (EC 1.4.1.13), encoded by 1116027.3.2854_2.peg or 1116027.3.3354_2.peg or 1116027.3.3791_1.peg or 1116027.3.3792_2.peg.
- 1-Pyrroline-5-carboxylate + 2 Water + Nicotinamide adenine dinucleotide => L-glutamate + proton + Nicotinamide adenine dinucleotide - reduced in the cytosol. 1-pyrroline-5-carboxylate dehydrogenase (EC 1.5.1.12), encoded by EC2866350_RS06995.
- L-Glutamate 5-semialdehyde + Water + Nicotinamide adenine dinucleotide => L-glutamate + 2 proton + Nicotinamide adenine dinucleotide - reduced in the cytosol. 1-pyrroline-5-carboxylate dehydrogenase (EC 1.5.1.12), encoded by EC2866350_RS06995.